filtered-Reactions.tbl (DriesClose/Validation-PaRMMoSaHN): L-cysteine biosynthesis III (from L-homocysteine)
Organism: an organism or community that the file does not name
6 reactions and 3 genes.

1. L-cystathionine cysteine-lyase (deaminating; 2-oxobutanoate-forming) (rxn00742_c0), EC 4.4.1.1, 4.2.1.15
   H2O + Cystathionine => NH3 + 2-Oxobutyrate + L-Cysteine  (cytosol)
   Genes: KDHFCO_00490 or KDHFCO_09215 or KDHFCO_11355

2. L-Cysteine hydrogen-sulfide-lyase (deaminating; pyruvate-forming) (rxn00566_c0), EC 4.4.1.1, 4.2.1.15
   H2O + L-Cysteine => H+ + Pyruvate + NH3 + H2S  (cytosol)
   Genes: KDHFCO_00490 or KDHFCO_09215 or KDHFCO_11355

3. L-Cystine L-Cysteine-lyase (deaminating) (rxn01735_c0), EC 4.4.1.1, 4.2.1.15
   H2O + L-Cystine <=> Pyruvate + NH3 + Thiocysteine  (cytosol)
   Genes: KDHFCO_00490 or KDHFCO_09215 or KDHFCO_11355

4. Selenomethionine methanethiol-lyase (deaminating) (rxn03263_c0), EC 4.4.1.1, 4.2.1.15
   H2O + Selenomethionine <=> NH3 + 2-Oxobutyrate + Methaneselenol  (cytosol)
   Genes: KDHFCO_00490 or KDHFCO_09215 or KDHFCO_11355

5. Selenocystathionine Lysteine-lyase (deaminating) (rxn03374_c0), EC 4.4.1.1, 4.2.1.15
   H2O + Selenocystathionine <=> NH3 + 2-Oxobutyrate + Selenocysteine  (cytosol)
   Genes: KDHFCO_00490 or KDHFCO_09215 or KDHFCO_11355

6. 2-Aminobut-2-enoate aminohydrolase (spontaneous) (rxn14167_c0), EC 4.4.1.1, 4.2.1.15
   H2O + 2-Aminobut-2-enoate => NH3 + 2-Oxobutyrate  (cytosol)
   Genes: KDHFCO_00490 or KDHFCO_09215 or KDHFCO_11355

Genes: KDHFCO_00490, KDHFCO_09215, KDHFCO_11355